fatty acid beta-oxidation V (unsaturated, odd number, di-isomerase-dependent) in Enterobacter hormaechei
Subsystem of Enterobacter-Hormaechei (paromita98/RECONSTRUCTION-OF-GENOME-SCALE-METABOLIC-MODEL), a genome-scale metabolic model of Enterobacter hormaechei. It holds 10 reactions and 2 genes.

1. 3-cis-Dodecenoyl-CoA delta3-cis-delta2-trans-isomerase (rxn02869_c0), EC 5.3.3.8
   (3Z)-Dodecenoyl-CoA ⇌ H+ + (2E)-Dodecenoyl-CoA  (cytosol)
   Genes: NZ_CP035385_1_3338516_3336381 or NZ_CP035385_1_4609742_4611928

2. cis,cis-3,6-Dodecadienoyl-CoA delta3-cis-delta2-trans-isomerase (rxn03254_c0), EC 5.3.3.8
   cis,cis-3,6-Dodecadienoyl-CoA ⇌ trans,cis-Lauro-2,6-dienoyl-CoA  (cytosol)
   Genes: NZ_CP035385_1_3338516_3336381 or NZ_CP035385_1_4609742_4611928

3. hexadecenoyl-coa cis-trans isomerization (rxn08706_c0), EC 5.3.3.8
   Hexadecenoyl-CoA → H+ + (2E)-Hexadecenoyl-CoA  (cytosol)
   Genes: NZ_CP035385_1_3338516_3336381 or NZ_CP035385_1_4609742_4611928

4. Octadecenoyl-coa cis-trans isomerization (rxn09038_c0), EC 5.3.3.8
   Octadecenoyl-CoA → (2E)-Octadecenoyl-CoA  (cytosol)
   Genes: NZ_CP035385_1_3338516_3336381 or NZ_CP035385_1_4609742_4611928

5. tetradecenoyl-coa cis-trans isomerization (rxn09288_c0), EC 5.3.3.8
   Tetradecenoyl-CoA → H+ + (2E)-Tetradecenoyl-CoA  (cytosol)
   Genes: NZ_CP035385_1_3338516_3336381 or NZ_CP035385_1_4609742_4611928

6. acyl-CoA oxidase (octadecanoyl-CoA), peroxisomal (rxn09475_c0), EC 1.3.3.6
   H+ + O2 + strcoa → H2O2 + (2E)-Octadecenoyl-CoA  (cytosol)

7. acyl-CoA oxidase (hexadecanoyl-CoA), peroxisomal (rxn09476_c0), EC 1.3.3.6
   O2 + Palmitoyl-CoA → H2O2 + (2E)-Hexadecenoyl-CoA  (cytosol)

8. acyl-CoA oxidase (rxn09477_c0), EC 1.3.3.6
   O2 + Myristoyl-CoA → H2O2 + (2E)-Tetradecenoyl-CoA  (cytosol)

9. acyl-CoA oxidase (dodecanoyl-CoA), peroxisomal (rxn09478_c0), EC 1.3.3.6
   O2 + Lauroyl-CoA → H2O2 + (2E)-Dodecenoyl-CoA  (cytosol)

10. acyl-CoA oxidase (decanoyl-CoA), peroxisomal (rxn09479_c0), EC 1.3.3.6
   O2 + Decanoyl-CoA → H2O2 + (2E)-Decenoyl-CoA  (cytosol)

Genes: NZ_CP035385_1_3338516_3336381, NZ_CP035385_1_4609742_4611928